Pathway: Microbial metabolism in diverse environments - Breoghania sp. L-A4 (part 1 of 2)
KEGG pathway brn01120
Organism: Breoghania sp. L-A4 (Prokaryotes > Bacteria > Alphaproteobacteria > Breoghania)
Derived from the reference map by orthology, which does not show that the pathway is active here.
Class: Pathway map

Ectoine biosynthesis, aspartate => ectoine (module M00033, complete in this genome)
Step 1: L-Aspartate <=> 4-Phospho-L-aspartate. ATP + L-Aspartate <=> ADP + 4-Phospho-L-aspartate (R00480, EC 2.7.2.4). Catalysed by aspartate kinase: D1F64_13115, D1F64_20990.
Step 2: 4-Phospho-L-aspartate <=> L-Aspartate 4-semialdehyde. L-Aspartate 4-semialdehyde + Orthophosphate + NADP+ <=> 4-Phospho-L-aspartate + NADPH + H+ (R02291, EC 1.2.1.11). Catalysed by aspartate-semialdehyde dehydrogenase: D1F64_22495.
Step 3: L-Aspartate 4-semialdehyde <=> L-2,4-Diaminobutanoate. L-Glutamate + L-Aspartate 4-semialdehyde <=> 2-Oxoglutarate + L-2,4-Diaminobutanoate (R06977, EC 2.6.1.76). Catalysed by diaminobutyrate-2-oxoglutarate transaminase: ectB (D1F64_13125); L-2,4-diaminobutyrate transaminase: D1F64_10750.
Step 4: L-2,4-Diaminobutanoate <=> N(gamma)-Acetyldiaminobutyrate. L-2,4-Diaminobutanoate + Acetyl-CoA <=> N(gamma)-Acetyldiaminobutyrate + CoA (R06978, EC 2.3.1.178). Catalysed by L-2,4-diaminobutyric acid acetyltransferase: ectA (D1F64_13130).
Step 5: N(gamma)-Acetyldiaminobutyrate <=> Ectoine. N(gamma)-Acetyldiaminobutyrate <=> H2O + Ectoine (R06979, EC 4.2.1.108). Catalysed by L-ectoine synthase: D1F64_07595, D1F64_13120.

Pentose phosphate pathway, non-oxidative phase, fructose-6P => ribose-5P (module M00007, complete in this genome)
Step 1: D-Fructose 6-phosphate + D-Glyceraldehyde 3-phosphate <=> D-Erythrose 4-phosphate + D-Xylulose 5-phosphate (R01067, EC 2.2.1.1). Catalysed by transketolase: D1F64_11910, tkt (D1F64_19645), tkt (D1F64_20635).
Step 2: D-Erythrose 4-phosphate + D-Fructose 6-phosphate <=> Sedoheptulose 7-phosphate + D-Glyceraldehyde 3-phosphate. Sedoheptulose 7-phosphate + D-Glyceraldehyde 3-phosphate <=> D-Erythrose 4-phosphate + D-Fructose 6-phosphate (R08575, EC 2.2.1.2). Catalysed by transaldolase: fsa (D1F64_01925).
Step 3: Sedoheptulose 7-phosphate + D-Glyceraldehyde 3-phosphate <=> D-Ribose 5-phosphate + D-Xylulose 5-phosphate (R01641, EC 2.2.1.1). Catalysed by transketolase: D1F64_11910, tkt.
Step 4: D-Xylulose 5-phosphate <=> D-Ribulose 5-phosphate. D-Ribulose 5-phosphate <=> D-Xylulose 5-phosphate (R01529, EC 5.1.3.1). Catalysed by ribulose-phosphate 3-epimerase: D1F64_20605.
Step 5: D-Ribulose 5-phosphate <=> D-Ribose 5-phosphate. D-Ribose 5-phosphate <=> D-Ribulose 5-phosphate (R01056, EC 5.3.1.6). Catalysed by ribose 5-phosphate isomerase A: rpiA (D1F64_09865).

Assimilatory nitrate reduction, nitrate => ammonia (module M00531, complete in this genome)
Step 1: Nitrate <=> Nitrite. Nitrite + Acceptor + H2O <=> Nitrate + Reduced acceptor (R00798, EC 1.7.99.-). Catalysed by assimilatory nitrate reductase catalytic subunit: D1F64_21785.
Step 2: Nitrite <=> Ammonia. Ammonia + 3 NAD+ + 2 H2O <=> Nitrite + 3 NADH + 3 H+ (R00787, EC 1.7.1.4). Catalysed by nitrite reductase [NAD(P)H] small subunit: nirD (D1F64_21780); nitrite reductase [NAD(P)H] large subunit: D1F64_21775. Alternatively: Ammonia + 3 NADP+ + 2 H2O <=> Nitrite + 3 NADPH + 3 H+ (R00789, EC 1.7.1.4). Catalysed by nitrite reductase [NAD(P)H] small subunit: nirD; nitrite reductase [NAD(P)H] large subunit: D1F64_21775.

CAM (Crassulacean acid metabolism), light (module M00169, complete in this genome)
Step 1: (S)-Malate <=> Pyruvate + CO2. (S)-Malate + NADP+ <=> Pyruvate + CO2 + NADPH + H+ (R00216, EC 1.1.1.40). Catalysed by malate dehydrogenase (oxaloacetate-decarboxylating)(NADP+): D1F64_01080, D1F64_05060.
Step 2: Pyruvate <=> Phosphoenolpyruvate. ATP + Pyruvate + Orthophosphate <=> AMP + Phosphoenolpyruvate + Diphosphate (R00206, EC 2.7.9.1). Catalysed by pyruvate, orthophosphate dikinase: D1F64_15255.

Reductive pentose phosphate cycle (Calvin cycle) (module M00165, partly present)
Step 1: CO2 + D-Ribulose 1,5-bisphosphate <=> 3-Phospho-D-glycerate. D-Ribulose 1,5-bisphosphate + CO2 + H2O <=> 2 3-Phospho-D-glycerate (R00024, EC 4.1.1.39). Catalysed by ribulose-bisphosphate carboxylase small chain: D1F64_20615.
Step 2: 3-Phospho-D-glycerate <=> 3-Phospho-D-glyceroyl phosphate. ATP + 3-Phospho-D-glycerate <=> ADP + 3-Phospho-D-glyceroyl phosphate (R01512, EC 2.7.2.3). Catalysed by phosphoglycerate kinase: D1F64_19655.
Step 3: 3-Phospho-D-glyceroyl phosphate <=> D-Glyceraldehyde 3-phosphate. D-Glyceraldehyde 3-phosphate + Orthophosphate + NAD+ <=> 3-Phospho-D-glyceroyl phosphate + NADH + H+ (R01061, EC 1.2.1.12). Catalysed by glyceraldehyde 3-phosphate dehydrogenase (phosphorylating): gap (D1F64_19650).
Step 4: D-Glyceraldehyde 3-phosphate <=> Glycerone phosphate. Reaction R01015. No gene is listed for this step.
Step 5: D-Glyceraldehyde 3-phosphate + Glycerone phosphate <=> D-Fructose 1,6-bisphosphate. D-Fructose 1,6-bisphosphate <=> Glycerone phosphate + D-Glyceraldehyde 3-phosphate (R01068, EC 4.1.2.13). Catalysed by fructose-bisphosphate aldolase, class I: D1F64_19660; fructose-bisphosphate aldolase, class II: D1F64_20625.
Step 6: D-Fructose 1,6-bisphosphate <=> D-Fructose 6-phosphate. D-Fructose 1,6-bisphosphate + H2O <=> D-Fructose 6-phosphate + Orthophosphate (R00762, EC 3.1.3.11). Catalysed by fructose-1,6-bisphosphatase II / sedoheptulose-1,7-bisphosphatase: glpX (D1F64_14120).
Step 7: D-Fructose 6-phosphate + D-Glyceraldehyde 3-phosphate <=> D-Erythrose 4-phosphate + D-Xylulose 5-phosphate. Reaction R01067 (D1F64_11910, tkt), as in step 1 of module M00007.
Step 8: D-Erythrose 4-phosphate + Glycerone phosphate <=> Sedoheptulose 1,7-bisphosphate. Sedoheptulose 1,7-bisphosphate <=> Glycerone phosphate + D-Erythrose 4-phosphate (R01829, EC 4.1.2.13). Catalysed by fructose-bisphosphate aldolase, class I: D1F64_19660; fructose-bisphosphate aldolase, class II: D1F64_20625.
Step 9: From the product of step 7: D-Erythrose 4-phosphate + D-Fructose 6-phosphate <=> Sedoheptulose 7-phosphate + D-Glyceraldehyde 3-phosphate. Reaction R08575 (fsa), as in step 2 of module M00007.
Step 10: From the product of step 8: Sedoheptulose 1,7-bisphosphate <=> Sedoheptulose 7-phosphate. Sedoheptulose 1,7-bisphosphate + H2O <=> Sedoheptulose 7-phosphate + Orthophosphate (R01845, EC 3.1.3.11, 3.1.3.37). Catalysed by fructose-1,6-bisphosphatase II / sedoheptulose-1,7-bisphosphatase: glpX.
Step 11: Sedoheptulose 7-phosphate + D-Glyceraldehyde 3-phosphate <=> D-Ribose 5-phosphate + D-Xylulose 5-phosphate. Reaction R01641 (D1F64_11910, tkt), as in step 3 of module M00007.
Step 12: D-Ribose 5-phosphate <=> D-Ribulose 5-phosphate. Reaction R01056 (rpiA), as in step 5 of module M00007.
Step 13: From the product of step 11: D-Xylulose 5-phosphate <=> D-Ribulose 5-phosphate. Reaction R01529 (D1F64_20605), as in step 4 of module M00007.
Step 14: D-Ribulose 5-phosphate <=> D-Ribulose 1,5-bisphosphate. ATP + D-Ribulose 5-phosphate <=> ADP + D-Ribulose 1,5-bisphosphate (R01523, EC 2.7.1.19). Catalysed by phosphoribulokinase: D1F64_20640.

3-Hydroxypropionate bi-cycle (module M00376, partly present)
Step 1: Acetyl-CoA <=> Malonyl-CoA. ATP + Acetyl-CoA + HCO3- <=> ADP + Orthophosphate + Malonyl-CoA (R00742, EC 6.4.1.2). Catalysed by acetyl-CoA carboxylase, biotin carboxylase subunit: accC (D1F64_09685); acetyl-CoA carboxylase carboxyl transferase subunit alpha: D1F64_22695; acetyl-CoA carboxylase carboxyl transferase subunit beta: D1F64_01050; acetyl-CoA carboxylase biotin carboxyl carrier protein: D1F64_09690.
Step 2: Malonyl-CoA <=> 3-Oxopropanoate. Reaction R00740. No gene is listed for this step.
Step 3: 3-Oxopropanoate <=> 3-Hydroxypropanoate. Reaction R09289. No gene is listed for this step.
Step 4: 3-Hydroxypropanoate <=> 3-Hydroxypropionyl-CoA. Reaction R09286. No gene is listed for this step.
Step 5: 3-Hydroxypropionyl-CoA <=> Propenoyl-CoA. 3-Hydroxypropionyl-CoA <=> Propenoyl-CoA + H2O (R03045, EC 4.2.1.17). Catalysed by enoyl-CoA hydratase: D1F64_01525; 3-hydroxyacyl-CoA dehydrogenase / enoyl-CoA hydratase / 3-hydroxybutyryl-CoA epimerase: D1F64_05870.
Step 6: Propenoyl-CoA <=> Propanoyl-CoA. Propanoyl-CoA + NADP+ <=> Propenoyl-CoA + NADPH + H+ (R00919, EC 1.3.1.-). Catalysed by acrylyl-CoA reductase (NADPH): D1F64_05155.
Step 7: Propanoyl-CoA <=> (S)-Methylmalonyl-CoA. ATP + Propanoyl-CoA + HCO3- <=> ADP + Orthophosphate + (S)-Methylmalonyl-CoA (R01859, EC 6.4.1.3). Catalysed by propionyl-CoA carboxylase alpha subunit: D1F64_13335.
Step 8: (S)-Methylmalonyl-CoA <=> (R)-Methylmalonyl-CoA. (R)-Methylmalonyl-CoA <=> (S)-Methylmalonyl-CoA (R02765, EC 5.1.99.1). Catalysed by methylmalonyl-CoA/ethylmalonyl-CoA epimerase: mce (D1F64_10450).
Step 9: (R)-Methylmalonyl-CoA <=> Succinyl-CoA (R00833, EC 5.4.99.2). Catalysed by methylmalonyl-CoA mutase: D1F64_07295.
Step 10: Succinyl-CoA <=> Succinate. Reaction R00406. No gene is listed for this step.
Step 11: Succinate <=> Fumarate. Quinone + Succinate <=> Hydroquinone + Fumarate (R02164, EC 1.3.5.1). Catalysed by succinate dehydrogenase flavoprotein subunit: D1F64_01815; succinate dehydrogenase iron-sulfur subunit: D1F64_01825; succinate dehydrogenase cytochrome b subunit: sdhC (D1F64_01805); succinate dehydrogenase membrane anchor subunit: sdhD (D1F64_01810).
Step 12: Fumarate <=> (S)-Malate. (S)-Malate <=> Fumarate + H2O (R01082, EC 4.2.1.2). Catalysed by fumarate hydratase, class I: D1F64_08920; fumarate hydratase, class II: fumC (D1F64_16355).
Step 13: (S)-Malate <=> L-Malyl-CoA. Reaction R00406. No gene is listed for this step.
Step 14: L-Malyl-CoA <=> Acetyl-CoA + Glyoxylate (R00473, EC 4.1.3.24). Catalysed by malyl-CoA/(S)-citramalyl-CoA lyase: D1F64_11585.
Step 15: From the product of step 6: Propanoyl-CoA <=> L-erythro-3-Methylmalyl-CoA. Propanoyl-CoA + Glyoxylate <=> L-erythro-3-Methylmalyl-CoA (R00934, EC 4.1.3.24). Catalysed by malyl-CoA/(S)-citramalyl-CoA lyase: D1F64_11585.
Step 16: L-erythro-3-Methylmalyl-CoA <=> 2-Methylfumaryl-CoA. L-erythro-3-Methylmalyl-CoA <=> 2-Methylfumaryl-CoA + H2O (R05076, EC 4.2.1.148). Catalysed by 2-methylfumaryl-CoA hydratase: D1F64_22685.
Step 17: 2-Methylfumaryl-CoA <=> 3-Methylfumaryl-CoA. Reaction R09283. No gene is listed for this step.
Step 18: 3-Methylfumaryl-CoA <=> (3S)-Citramalyl-CoA. Reaction R09282. No gene is listed for this step.
Step 19: (3S)-Citramalyl-CoA <=> Acetyl-CoA + Pyruvate (R00237, EC 4.1.3.25). Catalysed by malyl-CoA/(S)-citramalyl-CoA lyase: D1F64_11585.

Ethylmalonyl pathway (module M00373, partly present)
Step 1: Acetyl-CoA <=> Acetoacetyl-CoA. 2 Acetyl-CoA <=> CoA + Acetoacetyl-CoA (R00238, EC 2.3.1.16, 2.3.1.9). Catalysed by acetyl-CoA C-acetyltransferase: D1F64_00775, D1F64_03565, D1F64_05850, D1F64_08175, D1F64_22335; acetyl-CoA acyltransferase: D1F64_17950.
Step 2: Acetoacetyl-CoA <=> (R)-3-Hydroxybutanoyl-CoA. (R)-3-Hydroxybutanoyl-CoA + NADP+ <=> Acetoacetyl-CoA + NADPH + H+ (R01977, EC 1.1.1.36). Catalysed by acetoacetyl-CoA reductase: phbB (D1F64_00780).
Step 3: (R)-3-Hydroxybutanoyl-CoA <=> Crotonoyl-CoA. (R)-3-Hydroxybutanoyl-CoA <=> Crotonoyl-CoA + H2O (R03027, EC 4.2.1.55). Catalysed by 3-hydroxybutyryl-CoA dehydratase: D1F64_04520.
Step 4: Crotonoyl-CoA <=> (2S)-Ethylmalonyl-CoA. Reaction R09291. No gene is listed for this step.
Step 5: (2S)-Ethylmalonyl-CoA <=> (2R)-Ethylmalonyl-CoA (R09979, EC 5.1.99.1). Catalysed by methylmalonyl-CoA/ethylmalonyl-CoA epimerase: mce.
Step 6: (2R)-Ethylmalonyl-CoA <=> (2S)-Methylsuccinyl-CoA. Reaction R09292. No gene is listed for this step.
Step 7: (2S)-Methylsuccinyl-CoA <=> 2-Methylfumaryl-CoA. (2S)-Methylsuccinyl-CoA + Electron-transferring flavoprotein <=> 2-Methylfumaryl-CoA + Reduced electron-transferring flavoprotein (R09293, EC 1.3.8.12). Catalysed by (2S)-methylsuccinyl-CoA dehydrogenase: D1F64_21120.
Step 8: 2-Methylfumaryl-CoA <=> L-erythro-3-Methylmalyl-CoA. Reaction R05076 (D1F64_22685), as in step 16 of module M00376.
Step 9: L-erythro-3-Methylmalyl-CoA <=> Propanoyl-CoA + Glyoxylate. Reaction R00934 (D1F64_11585), as in step 15 of module M00376.
Step 10: Glyoxylate <=> L-Malyl-CoA. Reaction R00473 (D1F64_11585), as in step 14 of module M00376.
Step 11: L-Malyl-CoA <=> (S)-Malate. Reaction R10612. No gene is listed for this step.
Step 12: From the product of step 9: Propanoyl-CoA <=> (S)-Methylmalonyl-CoA. Reaction R01859 (D1F64_13335), as in step 7 of module M00376.
Step 13: (S)-Methylmalonyl-CoA <=> (R)-Methylmalonyl-CoA. Reaction R02765 (mce), as in step 8 of module M00376.
Step 14: (R)-Methylmalonyl-CoA <=> Succinyl-CoA. Reaction R00833 (D1F64_07295), as in step 9 of module M00376.

Reductive citrate cycle (Arnon-Buchanan cycle) (module M00173, partly present)
Step 1: Acetyl-CoA <=> Pyruvate. Reaction R01196 or R10866. No gene is listed for this step.
Step 2: Pyruvate <=> Phosphoenolpyruvate. ATP + Pyruvate + H2O <=> AMP + Phosphoenolpyruvate + Orthophosphate (R00199, EC 2.7.9.2). Catalysed by pyruvate, water dikinase: D1F64_18475. Alternatively: Reaction R00206 (D1F64_15255), as in step 2 of module M00169.
Step 3: Phosphoenolpyruvate <=> Oxaloacetate. Reaction R00345. No gene is listed for this step.
Step 4: Oxaloacetate <=> (S)-Malate. (S)-Malate + NAD+ <=> Oxaloacetate + NADH + H+ (R00342, EC 1.1.1.37). Catalysed by malate dehydrogenase: mdh (D1F64_01870).
Step 5: (S)-Malate <=> Fumarate. Reaction R01082 (D1F64_08920, fumC), as in step 12 of module M00376.
Step 6: Fumarate <=> Succinate. Reaction R02164 (D1F64_01815, D1F64_01825, sdhC, sdhD), as in step 11 of module M00376.
Step 7: Succinate <=> Succinyl-CoA. ATP + Succinate + CoA <=> ADP + Orthophosphate + Succinyl-CoA (R00405, EC 6.2.1.5). Catalysed by succinyl-CoA synthetase alpha subunit: D1F64_01880, D1F64_14530; succinyl-CoA synthetase beta subunit: D1F64_01875, D1F64_14525.
Step 8: Succinyl-CoA <=> 2-Oxoglutarate. Reaction R01197. No gene is listed for this step.
Step 9: 2-Oxoglutarate <=> Isocitrate. Isocitrate + NADP+ <=> 2-Oxoglutarate + CO2 + NADPH + H+ (R00267, EC 1.1.1.42). Catalysed by isocitrate dehydrogenase: D1F64_15590, D1F64_15620.
Step 10: Isocitrate <=> cis-Aconitate. Isocitrate <=> cis-Aconitate + H2O (R01900, EC 4.2.1.3). Catalysed by aconitate hydratase A / 2-methylisocitrate dehydratase: acnA (D1F64_01135).
Step 11: cis-Aconitate <=> Citrate. Citrate <=> cis-Aconitate + H2O (R01325, EC 4.2.1.3). Catalysed by aconitate hydratase A / 2-methylisocitrate dehydratase: acnA.
Step 12: Citrate <=> (3S)-Citryl-CoA. Reaction R01322. No gene is listed for this step.
Step 13: (3S)-Citryl-CoA <=> Oxaloacetate + Acetyl-CoA. Reaction R00354. No gene is listed for this step.

Pentose phosphate pathway (Pentose phosphate cycle) (module M00004, partly present)
Step 1: beta-D-Glucose 6-phosphate <=> D-Glucono-1,5-lactone 6-phosphate. beta-D-Glucose 6-phosphate + NADP+ <=> D-Glucono-1,5-lactone 6-phosphate + NADPH + H+ (R02736, EC 1.1.1.363, 1.1.1.49). Catalysed by glucose-6-phosphate 1-dehydrogenase: zwf (D1F64_22170). Alternatively: beta-D-Glucose 6-phosphate + NAD+ <=> D-Glucono-1,5-lactone 6-phosphate + NADH + H+ (R10907, EC 1.1.1.363). Catalysed by glucose-6-phosphate 1-dehydrogenase: zwf.
Step 2: D-Glucono-1,5-lactone 6-phosphate <=> 6-Phospho-D-gluconate. D-Glucono-1,5-lactone 6-phosphate + H2O <=> 6-Phospho-D-gluconate (R02035, EC 3.1.1.31). Catalysed by 6-phosphogluconolactonase: pgl (D1F64_22165).
Step 3: 6-Phospho-D-gluconate <=> D-Ribulose 5-phosphate. Reaction R01528 or R10221. No gene is listed for this step.
Step 4: D-Ribulose 5-phosphate <=> D-Xylulose 5-phosphate. Reaction R01529 (D1F64_20605), as in step 4 of module M00007.
Step 5: From the product of step 3: D-Ribulose 5-phosphate <=> D-Ribose 5-phosphate. Reaction R01056 (rpiA), as in step 5 of module M00007.
Step 6: D-Ribose 5-phosphate + D-Xylulose 5-phosphate <=> Sedoheptulose 7-phosphate + D-Glyceraldehyde 3-phosphate. Reaction R01641 (D1F64_11910, tkt), as in step 3 of module M00007.
Step 7: Sedoheptulose 7-phosphate + D-Glyceraldehyde 3-phosphate <=> D-Erythrose 4-phosphate + D-Fructose 6-phosphate. Reaction R08575 (fsa), as in step 2 of module M00007.
Step 8: D-Erythrose 4-phosphate + D-Xylulose 5-phosphate <=> D-Fructose 6-phosphate + D-Glyceraldehyde 3-phosphate. Reaction R01067 (D1F64_11910, tkt), as in step 1 of module M00007.
Step 9: D-Fructose 6-phosphate <=> alpha-D-Glucose 6-phosphate. Reaction R13199. No gene is listed for this step.
Step 10: alpha-D-Glucose 6-phosphate <=> beta-D-Glucose 6-phosphate. Reaction R02739. No gene is listed for this step.

Formaldehyde assimilation, serine pathway (module M00346, partly present)
Step 1: Glycine <=> L-Serine. 5,10-Methylenetetrahydrofolate + Glycine + H2O <=> Tetrahydrofolate + L-Serine (R00945, EC 2.1.2.1). Catalysed by glycine hydroxymethyltransferase: D1F64_09555.
Step 2: L-Serine <=> Hydroxypyruvate. L-Serine + Glyoxylate <=> Hydroxypyruvate + Glycine (R00588, EC 2.6.1.45). Catalysed by alanine-glyoxylate transaminase / serine-glyoxylate transaminase / serine-pyruvate transaminase: D1F64_09825, D1F64_17090, D1F64_20230.
Step 3: Hydroxypyruvate <=> D-Glycerate. D-Glycerate + NAD+ <=> Hydroxypyruvate + NADH + H+ (R01388, EC 1.1.1.26, 1.1.1.81). Catalysed by glyoxylate reductase: D1F64_00530; glyoxylate/hydroxypyruvate reductase: D1F64_18635.
Step 4: D-Glycerate <=> 2-Phospho-D-glycerate. D-Glycerate + ATP <=> 2-Phospho-D-glycerate + ADP (R08572, EC 2.7.1.165). Catalysed by glycerate 2-kinase: D1F64_19880.
Step 5: 2-Phospho-D-glycerate <=> Phosphoenolpyruvate. 2-Phospho-D-glycerate <=> Phosphoenolpyruvate + H2O (R00658, EC 4.2.1.11). Catalysed by enolase 1/2/3: D1F64_11535.
Step 6: Phosphoenolpyruvate <=> Oxaloacetate. Reaction R00345. No gene is listed for this step.
Step 7: Oxaloacetate <=> (S)-Malate. Reaction R00342 (mdh), as in step 4 of module M00173.
Step 8: (S)-Malate <=> L-Malyl-CoA. Reaction R01256. No gene is listed for this step.
Step 9: L-Malyl-CoA <=> Glyoxylate. Reaction R00473 (D1F64_11585), as in step 14 of module M00376.
Step 10: Glyoxylate <=> Glycine. Reaction R00588 (D1F64_09825, D1F64_17090, D1F64_20230), as in step 2 of module M00346.

Assimilatory sulfate reduction, sulfate => H2S (module M00176, partly present)
Step 1: Sulfate <=> Adenylyl sulfate. ATP + Sulfate <=> Diphosphate + Adenylyl sulfate (R00529, EC 2.7.7.4). Catalysed by bifunctional enzyme CysN/CysC: cysN (D1F64_22395); sulfate adenylyltransferase subunit 2: cysD (D1F64_22390).
Step 2: Adenylyl sulfate <=> 3'-Phosphoadenylyl sulfate. ATP + Adenylyl sulfate <=> ADP + 3'-Phosphoadenylyl sulfate (R00509, EC 2.7.1.25). Catalysed by bifunctional enzyme CysN/CysC: cysN.
Step 3: 3'-Phosphoadenylyl sulfate <=> Sulfite. Thioredoxin + 3'-Phosphoadenylyl sulfate <=> Thioredoxin disulfide + Sulfite + Adenosine 3',5'-bisphosphate (R02021, EC 1.8.4.8). Catalysed by phosphoadenosine phosphosulfate reductase: D1F64_03595.
Step 4: Sulfite <=> Hydrogen sulfide. Hydrogen sulfide + 3 NADP+ + 3 H2O <=> Sulfite + 3 NADPH + 3 H+ (R00858, EC 1.8.1.2). Catalysed by sulfite reductase (NADPH) hemoprotein beta-component: D1F64_03590.

Denitrification, nitrate => nitrogen (module M00529, partly present)
Step 1: Nitrate <=> Nitrite. Reaction R00798 (D1F64_21785), as in step 1 of module M00531.
Step 2: Nitrite <=> Nitric oxide. Nitric oxide + H2O + Ferricytochrome c <=> Nitrite + Ferrocytochrome c + H+ (R00783, EC 1.7.2.1). Catalysed by nitrite reductase (NO-forming): nirK (D1F64_18275). Alternatively: Nitric oxide + H2O + Oxidized azurin <=> Nitrite + Reduced azurin + H+ (R00785, EC 1.7.2.1). Catalysed by nitrite reductase (NO-forming): nirK.
Step 3: Nitric oxide <=> Nitrous oxide. Reaction R00294. No gene is listed for this step.
Step 4: Nitrous oxide <=> Nitrogen. Nitrogen + 2 Ferricytochrome c + H2O <=> Nitrous oxide + 2 Ferrocytochrome c + 2 H+ (R02804, EC 1.7.2.4). Catalysed by nitrous-oxide reductase: nosZ (D1F64_17035).

Ectoine degradation, ectoine => aspartate (module M00919, partly present)
Step 1: Ectoine <=> N(alpha)-Acetyl-L-2,4-diaminobutyrate. Ectoine + H2O <=> N(alpha)-Acetyl-L-2,4-diaminobutyrate (R09800, EC 3.5.4.44). Catalysed by ectoine hydrolase: doeA (D1F64_10805).
Step 2: N(alpha)-Acetyl-L-2,4-diaminobutyrate <=> L-2,4-Diaminobutanoate. Reaction R09801. No gene is listed for this step.
Step 3: L-2,4-Diaminobutanoate <=> L-Aspartate 4-semialdehyde. Reaction R06977 (ectB, D1F64_10750), as in step 3 of module M00033.
Step 4: L-Aspartate 4-semialdehyde <=> L-Aspartate. L-Aspartate 4-semialdehyde + NAD+ + H2O <=> L-Aspartate + NADH + H+ (R09805, EC 1.2.1.-). Catalysed by aspartate-semialdehyde dehydrogenase: D1F64_10755.

Dimethylsulfoniopropionate (DMSP) degradation, demethylation pathway, DMSP => methanethiol (module M00990, partly present)
Step 1: S,S-Dimethyl-beta-propiothetin <=> 3-(Methylthio)propanoate. Reaction R10333. No gene is listed for this step.
Step 2: 3-(Methylthio)propanoate <=> 3-(Methylthio)propanoyl-CoA. ATP + 3-(Methylthio)propanoate + CoA <=> AMP + Diphosphate + 3-(Methylthio)propanoyl-CoA (R10820, EC 6.2.1.44). Catalysed by 3-(methylthio)propionyl---CoA ligase: D1F64_05505.
Step 3: 3-(Methylthio)propanoyl-CoA <=> 3-(Methylthio)acryloyl-CoA. 3-(Methylthio)propanoyl-CoA + Acceptor <=> 3-(Methylthio)acryloyl-CoA + Reduced acceptor (R11130, EC 1.3.99.41). Catalysed by 3-(methylsulfanyl)propanoyl-CoA dehydrogenase: D1F64_05840.
Step 4: 3-(Methylthio)acryloyl-CoA <=> Methanethiol + Acetaldehyde. 3-(Methylthio)acryloyl-CoA + 2 H2O <=> Acetaldehyde + Methanethiol + CoA + CO2 (R10936, EC 4.2.1.155). Catalysed by (methylthio)acryloyl-CoA hydratase: D1F64_22285.

Catechol ortho-cleavage, catechol => 3-oxoadipate (module M00568, partly present)
Step 1: Catechol <=> cis,cis-Muconate. Catechol + Oxygen <=> cis,cis-Muconate (R00817, EC 1.13.11.1). Catalysed by catechol 1,2-dioxygenase: D1F64_12900.
Step 2: cis,cis-Muconate <=> (S)-5-Oxo-2,5-dihydrofuran-2-acetate. Reaction R06989. No gene is listed for this step.
Step 3: (S)-5-Oxo-2,5-dihydrofuran-2-acetate <=> 2-Oxo-2,3-dihydrofuran-5-acetate. Reaction R06990. No gene is listed for this step.
Step 4: 2-Oxo-2,3-dihydrofuran-5-acetate <=> 3-Oxoadipate. 2-Oxo-2,3-dihydrofuran-5-acetate + H2O <=> 3-Oxoadipate (R02991, EC 3.1.1.24). Catalysed by 3-oxoadipate enol-lactonase: pcaD (D1F64_15310), pcaD (D1F64_19280).

Further reactions
* Crotonoyl-CoA <=> (S)-3-Hydroxybutanoyl-CoA. (S)-3-Hydroxybutanoyl-CoA <=> Crotonoyl-CoA + H2O (R03026, EC 4.2.1.17). Catalysed by enoyl-CoA hydratase: D1F64_01525; 3-hydroxyacyl-CoA dehydrogenase / enoyl-CoA hydratase / 3-hydroxybutyryl-CoA epimerase: D1F64_05870.
* (S)-3-Hydroxybutanoyl-CoA <=> Acetoacetyl-CoA. (S)-3-Hydroxybutanoyl-CoA + NAD+ <=> Acetoacetyl-CoA + NADH + H+ (R01975, EC 1.1.1.35). Catalysed by 3-hydroxyacyl-CoA dehydrogenase / enoyl-CoA hydratase / 3-hydroxybutyryl-CoA epimerase: D1F64_05870.
* Oxaloacetate + Acetyl-CoA <=> Citrate. Citrate + CoA <=> Acetyl-CoA + H2O + Oxaloacetate (R00351, EC 2.3.3.1). Catalysed by citrate synthase: gltA (D1F64_10570), D1F64_20805.
* Isocitrate <=> Oxalosuccinate. Isocitrate + NADP+ <=> Oxalosuccinate + NADPH + H+ (R01899, EC 1.1.1.42). Catalysed by isocitrate dehydrogenase: D1F64_15590, D1F64_15620.
* Oxalosuccinate <=> 2-Oxoglutarate. Oxalosuccinate <=> 2-Oxoglutarate + CO2 (R00268, EC 1.1.1.42). Catalysed by isocitrate dehydrogenase: D1F64_15590, D1F64_15620.
* 2-Oxoglutarate <=> L-Glutamate. L-Glutamate + NADP+ + H2O <=> 2-Oxoglutarate + Ammonia + NADPH + H+ (R00248, EC 1.4.1.13). Catalysed by glutamate synthase (NADPH) large chain: D1F64_19975.
* 5-Oxopentanoate <=> Glutarate. 5-Oxopentanoate + NAD+ + H2O <=> Glutarate + NADH + H+ (R02401, EC 1.2.1.20). Catalysed by succinate-semialdehyde dehydrogenase / glutarate-semialdehyde dehydrogenase: D1F64_10200.
* Glutarate <=> Glutaryl-CoA. Glutarate + Succinyl-CoA <=> Glutaryl-CoA + Succinate (R13035, EC 2.8.3.-). Catalysed by glutaryl-CoA transferase: D1F64_07895.
* Glutaryl-CoA <=> Crotonoyl-CoA. Glutaryl-CoA + Electron-transferring flavoprotein <=> Crotonoyl-CoA + Reduced electron-transferring flavoprotein + CO2 (R02488, EC 1.3.8.6). Catalysed by glutaryl-CoA dehydrogenase: D1F64_07890.
* D-Lysine <=> 6-Amino-2-oxohexanoate (R13034). Catalysed by D-lysine oxidase: D1F64_08540, D1F64_15375.
* trans-Cinnamate <=> cis-3-(3-Carboxyethenyl)-3,5-cyclohexadiene-1,2-diol. trans-Cinnamate + Oxygen + NADH + H+ <=> cis-3-(3-Carboxyethenyl)-3,5-cyclohexadiene-1,2-diol + NAD+ (R06783, EC 1.14.12.19). Catalysed by 3-phenylpropionate/trans-cinnamate dioxygenase ferredoxin reductase component: D1F64_21055.
* trans-3-Hydroxycinnamate <=> trans-2,3-Dihydroxycinnamate. trans-3-Hydroxycinnamate + Oxygen + NADH + H+ <=> trans-2,3-Dihydroxycinnamate + H2O + NAD+ (R06787, EC 1.14.13.127). Catalysed by 3-(3-hydroxy-phenyl)propionate hydroxylase: D1F64_09950.
* Phenylacetyl-CoA <=> 2-(1,2-Epoxy-1,2-dihydrophenyl)acetyl-CoA. Phenylacetyl-CoA + Oxygen + NADPH + H+ <=> 2-(1,2-Epoxy-1,2-dihydrophenyl)acetyl-CoA + H2O + NADP+ (R09838, EC 1.14.13.149). Catalysed by ring-1,2-phenylacetyl-CoA epoxidase subunit PaaC: paaI (D1F64_10085).
* 5-Carboxy-2-pentenoyl-CoA <=> (3S)-3-Hydroxyadipyl-CoA. 5-Carboxy-2-pentenoyl-CoA + H2O <=> (3S)-3-Hydroxyadipyl-CoA (R06942, EC 4.2.1.17). Catalysed by enoyl-CoA hydratase: D1F64_01525; 3-hydroxyacyl-CoA dehydrogenase / enoyl-CoA hydratase / 3-hydroxybutyryl-CoA epimerase: D1F64_05870.
* (3S)-3-Hydroxyadipyl-CoA <=> 3-Oxoadipyl-CoA. (3S)-3-Hydroxyadipyl-CoA + NAD+ <=> 3-Oxoadipyl-CoA + NADH + H+ (R06941, EC 1.1.1.157, 1.1.1.35). Catalysed by 3-hydroxybutyryl-CoA dehydrogenase: D1F64_00055, D1F64_21875; 3-hydroxyacyl-CoA dehydrogenase / enoyl-CoA hydratase / 3-hydroxybutyryl-CoA epimerase: D1F64_05870.
* 3-Oxoadipyl-CoA <=> Succinyl-CoA. Succinyl-CoA + Acetyl-CoA <=> CoA + 3-Oxoadipyl-CoA (R00829, EC 2.3.1.16, 2.3.1.174). Catalysed by acetyl-CoA acyltransferase: D1F64_17950; 3-oxoadipyl-CoA thiolase: pcaF (D1F64_02500).
* Acetate <=> Acetyl phosphate. ATP + Acetate <=> ADP + Acetyl phosphate (R00315, EC 2.7.2.1). Catalysed by acetate kinase: D1F64_00990.
* Acetate <=> Acetyl-CoA. ATP + Acetate + CoA <=> AMP + Diphosphate + Acetyl-CoA (R00235, EC 6.2.1.1). Catalysed by acetyl-CoA synthetase: acs (D1F64_00260), D1F64_18960, D1F64_22800.
* Formate + Tetrahydrofolate <=> 10-Formyltetrahydrofolate. Tetrahydrofolate + Formate + ATP <=> ADP + Orthophosphate + 10-Formyltetrahydrofolate (R00943, EC 6.3.4.3). Catalysed by formate--tetrahydrofolate ligase: D1F64_14485.
* 10-Formyltetrahydrofolate <=> 5,10-Methenyltetrahydrofolate. 5,10-Methenyltetrahydrofolate + H2O <=> 10-Formyltetrahydrofolate + H+ (R01655, EC 3.5.4.9). Catalysed by methylenetetrahydrofolate dehydrogenase (NADP+) / methenyltetrahydrofolate cyclohydrolase: folD (D1F64_21995).
* 5,10-Methenyltetrahydrofolate <=> 5,10-Methylenetetrahydrofolate. 5,10-Methylenetetrahydrofolate + NADP+ <=> 5,10-Methenyltetrahydrofolate + NADPH (R01220, EC 1.5.1.5). Catalysed by methylenetetrahydrofolate dehydrogenase (NADP+) / methenyltetrahydrofolate cyclohydrolase: folD.
* 5,10-Methylenetetrahydrofolate <=> 5-Methyltetrahydrofolate. 5-Methyltetrahydrofolate + NAD+ <=> 5,10-Methylenetetrahydrofolate + NADH + H+ (R07168, EC 1.5.1.54). Catalysed by methylenetetrahydrofolate reductase (NADH): D1F64_14030, metF (D1F64_16775).
* 5-Aminopentanal <=> 5-Aminopentanoate. 5-Aminopentanal + NAD+ + H2O <=> 5-Aminopentanoate + NADH + H+ (R12215, EC 1.2.1.19). Catalysed by aminobutyraldehyde dehydrogenase: D1F64_17840.
* Maleic acid <=> Fumarate (R01087, EC 5.2.1.1). Catalysed by maleate isomerase: eutA (D1F64_10790), D1F64_17785.
* (2R)-3-Sulfolactate <=> 3-Sulfopyruvate. (2R)-3-Sulfolactate + NAD+ <=> 3-Sulfopyruvate + NADH + H+ (R07136, EC 1.1.1.37). Catalysed by malate dehydrogenase: mdh.
* 2-Hydroxy-5-carboxymethylmuconate semialdehyde <=> 5-Carboxymethyl-2-hydroxymuconate. 2-Hydroxy-5-carboxymethylmuconate semialdehyde + NAD+ + H2O <=> 5-Carboxymethyl-2-hydroxymuconate + NADH + H+ (R04418, EC 1.2.1.60). Catalysed by 5-carboxymethyl-2-hydroxymuconic-semialdehyde dehydrogenase: hpaE (D1F64_19040).
* 5-Carboxymethyl-2-hydroxymuconate <=> 5-Carboxy-2-oxohept-3-enedioate (R04379, EC 5.3.3.10). Catalysed by 5-carboxymethyl-2-hydroxymuconate isomerase: D1F64_19035.
* 2-Dehydro-3-deoxy-6-phospho-D-gluconate <=> Pyruvate + D-Glyceraldehyde 3-phosphate. 2-Dehydro-3-deoxy-6-phospho-D-gluconate <=> D-Glyceraldehyde 3-phosphate + Pyruvate (R05605, EC 4.1.2.14). Catalysed by 2-dehydro-3-deoxyphosphogluconate aldolase / (4S)-4-hydroxy-2-oxoglutarate aldolase: eda (D1F64_05995).
* 3-Oxopropanoate <=> Acetyl-CoA. 3-Oxopropanoate + CoA + NAD+ <=> Acetyl-CoA + CO2 + NADH + H+ (R00705, EC 1.2.1.18, 1.2.1.27). Catalysed by malonate-semialdehyde dehydrogenase (acetylating) / methylmalonate-semialdehyde dehydrogenase: mmsA (D1F64_08165).
* 3-Oxopropanoate <=> Acetyl-CoA. 3-Oxopropanoate + CoA + NADP+ <=> Acetyl-CoA + CO2 + NADPH + H+ (R00706, EC 1.2.1.18). Catalysed by malonate-semialdehyde dehydrogenase (acetylating) / methylmalonate-semialdehyde dehydrogenase: mmsA.
* Oxaloacetate <=> Phosphoenolpyruvate. ATP + Oxaloacetate <=> ADP + Phosphoenolpyruvate + CO2 (R00341, EC 4.1.1.49). Catalysed by phosphoenolpyruvate carboxykinase (ATP): D1F64_02180.
* Methanol <=> Formaldehyde. Methanol + 2 Ferricytochrome cL <=> Formaldehyde + 2 Ferrocytochrome cL + 2 H+ (R01146, EC 1.1.2.10). Catalysed by lanthanide-dependent methanol dehydrogenase: D1F64_06495.
* Thiosulfate <=> Sulfate. Thiosulfate + 5 H2O + 8 Ferricytochrome c <=> 2 Sulfate + 8 Ferrocytochrome c + 10 H+ (R10151). Catalysed by L-cysteine S-thiosulfotransferase: soxA (D1F64_10955); L-cysteine S-thiosulfotransferase: soxX (D1F64_10940); S-sulfosulfanyl-L-cysteine sulfohydrolase: soxB (D1F64_10960); sulfane dehydrogenase subunit SoxC: soxC (D1F64_10965); sulfur-oxidizing protein SoxY: D1F64_06475, soxY (D1F64_10945), D1F64_16230; sulfur-oxidizing protein SoxZ: soxZ (D1F64_10950); S-disulfanyl-L-cysteine oxidoreductase SoxD: D1F64_10970.
* Hydrogen sulfide <=> Sulfur. Hydrogen sulfide + 2 Ferricytochrome c <=> Sulfur + 2 Ferrocytochrome c + 2 H+ (R09499, EC 1.8.2.3). Catalysed by sulfide dehydrogenase [flavocytochrome c] flavoprotein chain: D1F64_10980.
* (Z)-But-2-ene-1,2,3-tricarboxylate <=> (2S,3R)-3-Hydroxybutane-1,2,3-tricarboxylate. (2S,3R)-3-Hydroxybutane-1,2,3-tricarboxylate <=> (Z)-But-2-ene-1,2,3-tricarboxylate + H2O (R04425, EC 4.2.1.99). Catalysed by aconitate hydratase A / 2-methylisocitrate dehydratase: acnA.
* Acetaldehyde <=> Acetate. Acetaldehyde + NADP+ + H2O <=> Acetate + NADPH + H+ (R00711, EC 1.2.1.-). Catalysed by aldehyde dehydrogenase: D1F64_16815.
* Glycolate <=> Glyoxylate. Glycolate + NADP+ <=> Glyoxylate + NADPH + H+ (R00465, EC 1.1.1.79). Catalysed by glyoxylate/hydroxypyruvate reductase: D1F64_18635.
* Glycolate <=> Glyoxylate. Glycolate + Oxygen <=> Glyoxylate + Hydrogen peroxide (R00475, EC 1.1.3.15). Catalysed by glycolate dehydrogenase FAD-linked subunit: D1F64_04245; glycolate dehydrogenase FAD-binding subunit: glcE (D1F64_04250); glycolate dehydrogenase iron-sulfur subunit: D1F64_04255.
* Glycolate <=> Glyoxylate. Glycolate + Acceptor <=> Glyoxylate + Reduced acceptor (R00476, EC 1.1.99.14). Catalysed by glycolate dehydrogenase FAD-linked subunit: D1F64_04245; glycolate dehydrogenase FAD-binding subunit: glcE; glycolate dehydrogenase iron-sulfur subunit: D1F64_04255.
* Glycolate <=> Glyoxylate. Glycolate + NAD+ <=> Glyoxylate + NADH + H+ (R00717, EC 1.1.1.26). Catalysed by glyoxylate reductase: D1F64_00530.
* Fumarate + Acetoacetate <=> 4-Fumarylacetoacetate. Acetoacetate + Fumarate <=> 4-Fumarylacetoacetate + H2O (R01364, EC 3.7.1.2). Catalysed by fumarylacetoacetate (FAA) hydrolase: D1F64_09940.
* (S)-Malate <=> Glyoxylate. (S)-Malate + CoA <=> Acetyl-CoA + H2O + Glyoxylate (R00472, EC 2.3.3.9). Catalysed by malate synthase: D1F64_08205.
* Pyruvate <=> Phosphoenolpyruvate. ATP + Pyruvate <=> ADP + Phosphoenolpyruvate (R00200, EC 2.7.1.40). Catalysed by pyruvate kinase: pyk (D1F64_19890).
